Phosphonate and phosphinate metabolism in an organism or community that the file does not name
Subsystem of P1_A1 (Mvgnu/glyclact), a genome-scale metabolic model of an organism or community that the file does not name. It holds 3 reactions and 1 gene.
The model file names no subsystems; reactions are grouped by the subsystem or pathway that their identifiers have in BiGG, VMH, KEGG or MetaCyc, so a group may be only a fragment of its pathway.

reaction | equation | compartment | EC | gene rule | PMID
2 aminoethylphosphonate pyruvate transaminase | 2-Aminoethylphosphonate + Pyruvate <=> L-Alanine + Phosphonoacetaldehyde + H+ | cytosol | - | - | -
Phosphonoaldehyde dehydrogenase   NADH | Nicotinamide adenine dinucleotide - reduced + O2 + Phosphonoacetaldehyde <=> H2O + Nicotinamide adenine dinucleotide + Phosphonoacetate | cytosol | - | - | -
Phosphonoacetate hydrolase | H2O + Phosphonoacetate => Acetate + Phosphate | cytosol | - | MBNKMGEK_02062 | -